# Cardiolipin Biosynthesis CL(i-13:0/i-19:0/i-19:0/i-24:0) (SMP0059429, PW060368)

Organism: Homo sapiens
Category: Disease

## Description
Cardiolipin (CL) is an important component of the inner mitochondrial membrane where it constitutes about 20% of the total lipid composition. It is essential for the optimal function of numerous enzymes that are involved in mitochondrial energy metabolism. (Wikipedia) Cardiolipin biosynthesis occurs mainly in the mitochondria, but there also exists an alternative synthesis route for CDP-diacylglycerol that takes place in the endoplasmic reticulum. This second route may supplement this pathway. All membrane-localized enzymes are coloured dark green in the image. First, dihydroxyacetone phosphate (or glycerone phosphate) from glycolysis is used by the cytosolic enzyme glycerol-3-phosphate dehydrogenase [NAD(+)] to synthesize sn-glycerol 3-phosphate. Second, the mitochondrial outer membrane enzyme glycerol-3-phosphate acyltransferase esterifies an acyl-group to the sn-1 position of sn-glycerol 3-phosphate to form 1-acyl-sn-glycerol 3-phosphate (lysophosphatidic acid or LPA). Third, the enzyme 1-acyl-sn-glycerol-3-phosphate acyltransferase converts LPA into phosphatidic acid (PA or 1,2-diacyl-sn-glycerol 3-phosphate) by esterifying an acyl-group to the sn-2 position of the glycerol backbone. PA is then transferred to the inner mitochondrial membrane to continue cardiolipin synthesis. Fourth, magnesium-dependent phosphatidate cytidylyltransferase catalyzes the conversion of PA into CDP-diacylglycerol. Fifth, CDP-diacylglycerol--glycerol-3-phosphate 3-phosphatidyltransferase synthesizes phosphatidylglycerophosphate (PGP). Sixth, phosphatidylglycerophosphatase and protein-tyrosine phosphatase dephosphorylates PGP to form phosphatidylglycerol (PG). Last, cardiolipin synthase catalyzes the synthesis of cardiolipin by transferring a phosphatidyl group from a second CDP-diacylglycerol to PG. It requires a divalent metal cation cofactor. Newly synthesized cardiolipins undergo remodeling, a process carried out by the enzyme tafazzin. A mutated tafazzin gene disrupts this post-synthetic remodeling and causes Barth syndrome (BTHS), an X-linked human disease (PMID: 16973164). BTHS patients seem to lack acyl specificity and consequently, many potential cardiolipin species can exist (PMID: 16226238).

## Reactions and transport
1. NADH + Dihydroxyacetone phosphate + Hydrogen Ion => NAD + Glycerol 3-phosphate; catalysed by Glycerol-3-phosphate dehydrogenase [NAD(+)], cytoplasmic (GPD1)
2. Isotridecanoyl-CoA + Glycerol 3-phosphate => Coenzyme A + LPA(i-13:0/0:0); catalysed by Glycerol-3-phosphate acyltransferase 1, mitochondrial (GPAM)
3. LPA(i-13:0/0:0) + Isononadecanoyl-CoA => Coenzyme A + PA(i-13:0/i-19:0); catalysed by 1-acyl-sn-glycerol-3-phosphate acyltransferase epsilon (AGPAT5)
4. Cytidine triphosphate + PA(i-13:0/i-19:0) => CDP-DG(i-13:0/i-19:0) + Pyrophosphate; catalysed by Phosphatidate cytidylyltransferase 2 (CDS2); EC 2.7.7.41
5. CDP-DG(i-13:0/i-19:0) + Glycerol 3-phosphate => PGP(i-13:0/i-19:0) + Cytidine monophosphate; catalysed by CDP-diacylglycerol--glycerol-3-phosphate 3-phosphatidyltransferase, mitochondrial (PGS1); EC 2.7.8.5
6. PGP(i-13:0/i-19:0) + Water => PG(i-13:0/i-19:0) + Phosphate; catalysed by Phosphatidylglycerophosphatase and protein-tyrosine phosphatase 1 (PTPMT1)
7. CDP-DG(i-19:0/i-24:0) + PG(i-13:0/i-19:0) => Cytidine monophosphate + CL(i-13:0/i-19:0/i-19:0/i-24:0); catalysed by Cardiolipin synthase (CRLS1)

## Linked pathways
Glycolysis via Dihydroxyacetone phosphate

## Proteins
Phosphatidate cytidylyltransferase 2 (CDS2, O95674); Cardiolipin synthase (CRLS1, Q9UJA2); CDP-diacylglycerol--glycerol-3-phosphate 3-phosphatidyltransferase, mitochondrial (PGS1, Q32NB8); Glycerol-3-phosphate acyltransferase 1, mitochondrial (GPAM, Q9HCL2); Glycerol-3-phosphate dehydrogenase [NAD(+)], cytoplasmic (GPD1, P21695); Phosphatidylglycerophosphatase and protein-tyrosine phosphatase 1 (PTPMT1, Q8WUK0); 1-acyl-sn-glycerol-3-phosphate acyltransferase epsilon (AGPAT5, Q9NUQ2)

## Metabolites
CDP-DG(i-13:0/i-19:0); CDP-DG(i-19:0/i-24:0); CL(i-13:0/i-19:0/i-19:0/i-24:0); Coenzyme A; Cytidine monophosphate; Cytidine triphosphate; Dihydroxyacetone phosphate; Glycerol 3-phosphate; Hydrogen Ion; Isononadecanoyl-CoA; Isotridecanoyl-CoA; LPA(i-13:0/0:0); NAD; NADH; PA(i-13:0/i-19:0); PG(i-13:0/i-19:0); PGP(i-13:0/i-19:0); Phosphate; Pyrophosphate; Water

## References
PMID 16678169, PMID 21173190, PMID 22409430, PMID 18238778, PMID 16460752, PMID 24549054, PMID 7772607, PMID 14702039, PMID 17974005